One subsystem of 2702.103 (emmamglass/bacterialvaginosis_interactions), a genome-scale metabolic model of Gardnerella vaginalis: 8 reactions and 5 genes.
The model file names no subsystems; reactions are grouped by the subsystem or pathway that their identifiers have in BiGG, VMH, KEGG or MetaCyc, so a group may be only a fragment of its pathway.
Gene identifiers with a prefix, such as rha:RHA1_ro06665, appear to be sequence matches in KEGG and can belong to other species.

1. Aminodeoxychorismate Synthase, EC 2.6.1.85
   L-Glutamine + Chorismate ⇌ ADC + L-Glutamate  (cytosol)
   Genes: rha:RHA1_ro06665 or hco:LOKO_02855

2. 7,8-dihydrofolate synthetase, EC 6.3.2.12, 6.3.2.17
   Dihydropteroate + ATP + L-Glutamate → ADP + Phosphate + H+ + Dihydrofolate  (cytosol)
   Genes: gvg:HMPREF0421_21186

3. Gtp 8,9-Hydrolase, EC 3.5.4.16
   H2O + GTP → Formamidopyrimidine nucleoside triphosphate + H+  (cytosol)
   Genes: ful:C4N20_06915

4. Formamidopyrimidine Nucleoside Triphosphate Amidohydrolase, EC 3.5.4.16
   H2O + Formamidopyrimidine nucleoside triphosphate ⇌ 2,5-Diaminopyrimidine nucleoside triphosphate + Formate + H+  (cytosol)
   Genes: ful:C4N20_06915

5. 2,5-Diaminopyrimidine Nucleoside Triphosphate Mutase, EC 3.5.4.16
   2,5-Diaminopyrimidine nucleoside triphosphate ⇌ 2,5-Diamino-6-(5'-triphosphoryl-3',4'-trihydroxy-2'-oxopentyl)- amino-4-oxopyrimidine  (cytosol)
   Genes: ful:C4N20_06915

6. 2-Amino-4-Hydroxy-6-(Erythro-1,2,3-Trihydroxypropyl) Dihydropteridine Triphosphate Hydrolase, EC 3.5.4.16
   2,5-Diamino-6-(5'-triphosphoryl-3',4'-trihydroxy-2'-oxopentyl)- amino-4-oxopyrimidine → 7,8-Dihydroneopterin 3'-triphosphate + H2O  (cytosol)
   Genes: ful:C4N20_06915

7. Dihydroneopterin Aldolase, EC 4.1.2.25
   Dihydroneopterin ⇌ Glycolaldehyde + 6-hydroxymethyl dihydropterin  (cytosol)
   Genes: gvh:HMPREF9231_1112

8. 2-amino-4-hydroxy-6-hydroxymethyldihydropteridine diphosphokinase, EC 2.7.6.3
   6-hydroxymethyl dihydropterin + ATP ⇌ 2-Amino-4-hydroxy-6-hydroxymethyl-7-8-dihydropteridinediphosphate + AMP + 2 H+  (cytosol)
   Genes: gvh:HMPREF9231_1112

Genes: rha:RHA1_ro06665, hco:LOKO_02855, ful:C4N20_06915, gvg:HMPREF0421_21186, gvh:HMPREF9231_1112

Subsystem: Folate biosynthesis